# Galactose metabolism - Escherichia coli O9 HS (commensal)
KEGG pathway ecx00052
Organism: Escherichia coli O9 HS (commensal) (Prokaryotes > Bacteria > Enterobacteria > Escherichia)
Projected from a reference pathway through KEGG orthologs, so not all of it need apply to this organism.
Class: Metabolism > Carbohydrate metabolism

[Galactose degradation, Leloir pathway, galactose => alpha-D-glucose-1P (module M00632, complete in this genome)]
1) D-Galactose <=> alpha-D-Galactose (R10619, EC 5.1.3.3). Catalysed by aldose 1-epimerase: galM (EcHS_A0810), EcHS_A4109.
2) alpha-D-Galactose => alpha-D-Galactose 1-phosphate. ATP + alpha-D-Galactose <=> ADP + alpha-D-Galactose 1-phosphate (R01092, EC 2.7.1.6). Catalysed by galactokinase: galK (EcHS_A0811).
3) alpha-D-Galactose 1-phosphate + UDP-glucose <=> UDP-alpha-D-galactose + D-Glucose 1-phosphate. UDP-glucose + alpha-D-Galactose 1-phosphate <=> D-Glucose 1-phosphate + UDP-alpha-D-galactose (R00955, EC 2.7.7.12). Catalysed by UDPglucose--hexose-1-phosphate uridylyltransferase: galT (EcHS_A0812).
4) UDP-alpha-D-galactose <=> UDP-glucose. UDP-glucose <=> UDP-alpha-D-galactose (R00291, EC 5.1.3.2). Catalysed by UDP-glucose 4-epimerase: galE (EcHS_A0813).

[Galactonate degradation, De Ley-Doudoroff pathway, galactonate => glycerate-3P (module M00552, complete in this genome)]
1) D-Galactonate => 2-Dehydro-3-deoxy-D-galactonate. D-Galactonate <=> 2-Dehydro-3-deoxy-D-galactonate + H2O (R03033, EC 4.2.1.6). Catalysed by galactonate dehydratase: EcHS_A3904.
2) 2-Dehydro-3-deoxy-D-galactonate => 2-Dehydro-3-deoxy-6-phospho-D-galactonate. ATP + 2-Dehydro-3-deoxy-D-galactonate <=> ADP + 2-Dehydro-3-deoxy-6-phospho-D-galactonate (R03387, EC 2.7.1.58). Catalysed by 2-dehydro-3-deoxygalactonokinase: dgoK (EcHS_A3906).
3) 2-Dehydro-3-deoxy-6-phospho-D-galactonate => D-Glyceraldehyde 3-phosphate. 2-Dehydro-3-deoxy-6-phospho-D-galactonate <=> Pyruvate + D-Glyceraldehyde 3-phosphate (R01064, EC 4.1.2.21). Catalysed by 2-dehydro-3-deoxyphosphogalactonate aldolase: EcHS_A3905.
4) D-Glyceraldehyde 3-phosphate => 3-Phospho-D-glyceroyl phosphate. D-Glyceraldehyde 3-phosphate + Orthophosphate + NAD+ <=> 3-Phospho-D-glyceroyl phosphate + NADH + H+ (R01061, EC 1.2.1.12). Catalysed by glyceraldehyde 3-phosphate dehydrogenase (phosphorylating): gapC (EcHS_A1499), gapA (EcHS_A1864).
5) 3-Phospho-D-glyceroyl phosphate => 3-Phospho-D-glycerate. ATP + 3-Phospho-D-glycerate <=> ADP + 3-Phospho-D-glyceroyl phosphate (R01512, EC 2.7.2.3). Catalysed by phosphoglycerate kinase: pgk (EcHS_A3084).

[Further reactions]
- D-Tagatose 6-phosphate <=> D-Tagatose 1,6-bisphosphate. D-Tagatose 6-phosphate + ATP <=> D-Tagatose 1,6-bisphosphate + ADP (R03236, EC 2.7.1.11). Catalysed by 6-phosphofructokinase 1: pfkA (EcHS_A4146); 6-phosphofructokinase 2: pfkB (EcHS_A1804).
- D-Tagatose 1,6-bisphosphate <=> Glycerone phosphate + D-Glyceraldehyde 3-phosphate (R01069, EC 4.1.2.40). Catalysed by tagatose 1,6-diphosphate aldolase GatY/KbaY: agaY (EcHS_A3329), EcHS_A2232; D-tagatose-1,6-bisphosphate aldolase subunit GatZ/KbaZ: EcHS_A3322, EcHS_A2231.
- D-Tagatose 6-phosphate <=> D-Tagatose 1,6-bisphosphate. CTP + D-Tagatose 6-phosphate <=> CDP + D-Tagatose 1,6-bisphosphate (R03237, EC 2.7.1.11). Catalysed by 6-phosphofructokinase 1: pfkA; 6-phosphofructokinase 2: pfkB.
- D-Tagatose 6-phosphate <=> D-Tagatose 1,6-bisphosphate. UTP + D-Tagatose 6-phosphate <=> UDP + D-Tagatose 1,6-bisphosphate (R03238, EC 2.7.1.11). Catalysed by 6-phosphofructokinase 1: pfkA; 6-phosphofructokinase 2: pfkB.
- D-Tagatose 6-phosphate <=> D-Tagatose 1,6-bisphosphate. ITP + D-Tagatose 6-phosphate <=> IDP + D-Tagatose 1,6-bisphosphate (R03239, EC 2.7.1.11). Catalysed by 6-phosphofructokinase 1: pfkA; 6-phosphofructokinase 2: pfkB.
- Galactitol => Galactitol 1-phosphate. Galactitol + Protein N(pi)-phospho-L-histidine <=> Galactitol 1-phosphate + Protein histidine (R05570, EC 2.7.1.200). Catalysed by galactitol PTS system EIIA component: gatA (EcHS_A2230); galactitol PTS system EIIB component: gatB (EcHS_A2229); galactitol PTS system EIIC component: gatC (EcHS_A2228).
- Galactitol 1-phosphate => D-Tagatose 6-phosphate. Galactitol 1-phosphate + NAD+ <=> D-Tagatose 6-phosphate + NADH + H+ (R05571, EC 1.1.1.251). Catalysed by galactitol-1-phosphate 5-dehydrogenase: gatD (EcHS_A2227).
- Lactose => alpha-D-Glucose + D-Galactose. Lactose + H2O <=> alpha-D-Glucose + D-Galactose (R01678, EC 3.2.1.23). Catalysed by beta-galactosidase: lacZ (EcHS_A0408); evolved beta-galactosidase subunit alpha: ebgA (EcHS_A3258); evolved beta-galactosidase subunit beta: ebgC (EcHS_A3259).
- alpha-D-Glucose <=> alpha-D-Glucose 6-phosphate. ATP + alpha-D-Glucose <=> ADP + alpha-D-Glucose 6-phosphate (R01786, EC 2.7.1.2). Catalysed by glucokinase: glk (EcHS_A2525).
- Galactan => D-Galactose. Galactan + H2O <=> D-Galactose + Galactan (R01105, EC 3.2.1.23). Catalysed by beta-galactosidase: lacZ.
- alpha-D-Galactosyl-(1->3)-1D-myo-inositol <=> D-Galactose + myo-Inositol. alpha-D-Galactosyl-(1->3)-1D-myo-inositol + H2O <=> myo-Inositol + D-Galactose (R01194, EC 3.2.1.22). Catalysed by alpha-galactosidase: melA (EcHS_A4360).
- Raffinose => Sucrose. Raffinose + H2O <=> D-Galactose + Sucrose (R01103, EC 3.2.1.22). Catalysed by alpha-galactosidase: melA.
- Sucrose => D-Glucose + D-Fructose. Sucrose + H2O <=> D-Fructose + D-Glucose (R00801, EC 3.2.1.20). Catalysed by alpha-glucosidase: malZ (EcHS_A0473).
- Melibiose => D-Galactose + D-Glucose. Melibiose + H2O <=> D-Galactose + D-Glucose (R01101, EC 3.2.1.22). Catalysed by alpha-galactosidase: melA.
- Stachyose => D-Galactose + Raffinose. Stachyose + H2O <=> Raffinose + D-Galactose (R03634, EC 3.2.1.22). Catalysed by alpha-galactosidase: melA.
- D-Gal alpha 1->6D-Gal alpha 1->6D-Glucose => Melibiose + D-Galactose. D-Gal alpha 1->6D-Gal alpha 1->6D-Glucose + H2O <=> D-Galactose + Melibiose (R05549, EC 3.2.1.22). Catalysed by alpha-galactosidase: melA.
- D-Glucose 1-phosphate <=> UDP-glucose. UTP + D-Glucose 1-phosphate <=> Diphosphate + UDP-glucose (R00289, EC 2.7.7.9). Catalysed by UTP--glucose-1-phosphate uridylyltransferase: galU (EcHS_A1344), galF (EcHS_A2202).
- D-Glucose 1-phosphate <=> alpha-D-Glucose 6-phosphate (R00959, EC 5.4.2.2). Catalysed by phosphoglucomutase: pgm (EcHS_A0735).
- 3-beta-D-Galactosyl-sn-glycerol <=> Glycerol + D-Galactose. 3-beta-D-Galactosyl-sn-glycerol + H2O <=> D-Galactose + Glycerol (R01104, EC 3.2.1.22). Catalysed by alpha-galactosidase: melA.
- Epimelibiose <=> D-Mannose + D-Galactose. Epimelibiose + H2O <=> D-Mannose + D-Galactose (R01329, EC 3.2.1.22). Catalysed by alpha-galactosidase: melA.
- Melibiitol <=> D-Sorbitol + D-Galactose. Melibiitol + H2O <=> D-Sorbitol + D-Galactose (R02926, EC 3.2.1.22). Catalysed by alpha-galactosidase: melA.
- N-Acetyl-D-galactosamine => N-Acetyl-D-galactosamine 6-phosphate. N-Acetyl-D-galactosamine + Protein N(pi)-phospho-L-histidine <=> N-Acetyl-D-galactosamine 6-phosphate + Protein histidine (R08366, EC 2.7.1.-). Catalysed by N-acetylgalactosamine PTS system EIIA component: agaF (EcHS_A3326); N-acetylgalactosamine PTS system EIIB component: agaV (EcHS_A3323); N-acetylgalactosamine PTS system EIIC component: agaW (EcHS_A3324); N-acetylgalactosamine PTS system EIID component: agaE (EcHS_A3325).
- N-Acetyl-D-galactosamine 6-phosphate => D-Galactosamine 6-phosphate. N-Acetyl-D-galactosamine 6-phosphate + H2O <=> D-Galactosamine 6-phosphate + Acetate (R05168, EC 3.5.1.-). Catalysed by N-acetylgalactosamine-6-phosphate deacetylase: nagA1 (EcHS_A3327).
- D-Galactosamine 6-phosphate => D-Tagatose 6-phosphate. D-Galactosamine 6-phosphate + H2O <=> D-Tagatose 6-phosphate + Ammonia (R08365, EC 3.5.99.-). Catalysed by D-galactosamine 6-phosphate deaminase/isomerase: EcHS_A3328.
- D-Galactosamine => D-Galactosamine 6-phosphate. D-Galactosamine + Protein N(pi)-phospho-L-histidine <=> D-Galactosamine 6-phosphate + Protein histidine (R08367, EC 2.7.1.-). Catalysed by N-acetylgalactosamine PTS system EIIA component: agaF; galactosamine PTS system EIIB component: agaB (EcHS_A3330); galactosamine PTS system EIIC component: agaC (EcHS_A3331); galactosamine PTS system EIID component: agaD (EcHS_A3332).

[Modules complete in this genome]
- Galactonate degradation, De Ley-Doudoroff pathway, galactonate => glycerate-3P (M00552)
- Galactose degradation, Leloir pathway, galactose => alpha-D-glucose-1P (M00632)
- UDP-Gal biosynthesis, Gal => UDP-Gal (M00554)
